# Riboflavin metabolism - Peribacillus sp. JNUCC41
KEGG pathway perj00740
Organism: Peribacillus sp. JNUCC41 (Prokaryotes > Bacteria > Bacilli > Peribacillus)
The steps and any description are KEGG's general ones. This genome's genes are matched to them by orthology.
Class: Metabolism > Metabolism of cofactors and vitamins

Riboflavin biosynthesis, plants and bacteria, GTP => riboflavin/FMN/FAD (module M00125, complete in this genome):
1) GTP => 2,5-Diamino-6-(5-phospho-D-ribosylamino)pyrimidin-4(3H)-one. GTP + 4 H2O <=> Formate + 2,5-Diamino-6-(5-phospho-D-ribosylamino)pyrimidin-4(3H)-one + 2 Orthophosphate (R00425, EC 3.5.4.25). Catalysed by GTP cyclohydrolase II: JNUCC41_06780, JNUCC41_22110; 3,4-dihydroxy 2-butanone 4-phosphate synthase / GTP cyclohydrolase II: ribB (JNUCC41_11905).
2) 2,5-Diamino-6-(5-phospho-D-ribosylamino)pyrimidin-4(3H)-one => 5-Amino-6-(5'-phosphoribosylamino)uracil. 2,5-Diamino-6-(5-phospho-D-ribosylamino)pyrimidin-4(3H)-one + H2O <=> 5-Amino-6-(5'-phosphoribosylamino)uracil + Ammonia (R03459, EC 3.5.4.26). Catalysed by diaminohydroxyphosphoribosylaminopyrimidine deaminase / 5-amino-6-(5-phosphoribosylamino)uracil reductase: ribD (JNUCC41_06775).
3) 5-Amino-6-(5'-phosphoribosylamino)uracil => 5-Amino-6-(5'-phospho-D-ribitylamino)uracil. 5-Amino-6-(5'-phospho-D-ribitylamino)uracil + NADP+ <=> 5-Amino-6-(5'-phosphoribosylamino)uracil + NADPH + H+ (R03458, EC 1.1.1.193). Catalysed by diaminohydroxyphosphoribosylaminopyrimidine deaminase / 5-amino-6-(5-phosphoribosylamino)uracil reductase: ribD.
4) 5-Amino-6-(5'-phospho-D-ribitylamino)uracil => 5-Amino-6-(1-D-ribitylamino)uracil. 5-Amino-6-(5'-phospho-D-ribitylamino)uracil + H2O <=> 5-Amino-6-(1-D-ribitylamino)uracil + Orthophosphate (R07280, EC 3.1.3.104). Catalysed by 5-amino-6-(5-phospho-D-ribitylamino)uracil phosphatase: JNUCC41_14940, JNUCC41_22855.
5) New starting compound: D-Ribulose 5-phosphate => L-3,4-Dihydroxybutan-2-one 4-phosphate. D-Ribulose 5-phosphate <=> L-3,4-Dihydroxybutan-2-one 4-phosphate + Formate (R07281, EC 4.1.99.12). Catalysed by 3,4-dihydroxy 2-butanone 4-phosphate synthase / GTP cyclohydrolase II: ribB.
6) 5-Amino-6-(1-D-ribitylamino)uracil + L-3,4-Dihydroxybutan-2-one 4-phosphate => 6,7-Dimethyl-8-(D-ribityl)lumazine. 5-Amino-6-(1-D-ribitylamino)uracil + L-3,4-Dihydroxybutan-2-one 4-phosphate <=> 6,7-Dimethyl-8-(D-ribityl)lumazine + 2 H2O + Orthophosphate (R04457, EC 2.5.1.78). Catalysed by 6,7-dimethyl-8-ribityllumazine synthase: JNUCC41_11910.
7) 6,7-Dimethyl-8-(D-ribityl)lumazine => Riboflavin. 2 6,7-Dimethyl-8-(D-ribityl)lumazine <=> Riboflavin + 5-Amino-6-(1-D-ribitylamino)uracil (R00066, EC 2.5.1.9). Catalysed by riboflavin synthase: ribE (JNUCC41_11900).
8) Riboflavin => FMN. ATP + Riboflavin <=> ADP + FMN (R00549, EC 2.7.1.26). Catalysed by riboflavin kinase / FMN adenylyltransferase: ribF (JNUCC41_17220), JNUCC41_24865.
9) FMN => FAD. ATP + FMN <=> Diphosphate + FAD (R00161, EC 2.7.7.2). Catalysed by riboflavin kinase / FMN adenylyltransferase: ribF, JNUCC41_24865.

Further reactions:
  Reduced FMN => Dimethylbenzimidazole. Reduced FMN + Oxygen <=> Dimethylbenzimidazole + D-Erythrose 4-phosphate + H2O (R09083, EC 1.13.11.79). Catalysed by 5,6-dimethylbenzimidazole synthase: bluB (JNUCC41_11845).
  FMN => Reduced FMN. Reduced FMN + NADP+ <=> FMN + NADPH + H+ (R05706, EC 1.5.1.38). Catalysed by FMN reductase: ssuE (JNUCC41_22565); FMN reductase (NADPH): nfsA (JNUCC41_13395).
  FAD => FADH2. FAD + NADPH + H+ <=> FADH2 + NADP+ (R09520, EC 1.5.1.45). Catalysed by FAD reductase [NAD(P)H]: JNUCC41_11650.
  FAD => FADH2. FADH2 + NAD+ <=> FAD + NADH + H+ (R09748, EC 1.5.1.45). Catalysed by FAD reductase [NAD(P)H]: JNUCC41_11650.
  Dimethylallyl diphosphate => Dimethylallyl phosphate. Dimethylallyl diphosphate + H2O <=> Dimethylallyl phosphate + Orthophosphate (R12896, EC 3.6.1.-). Catalysed by ADP-ribose diphosphatase: JNUCC41_25455.
  Prenol => Dimethylallyl phosphate. Prenol + ATP <=> Dimethylallyl phosphate + ADP (R12897, EC 2.7.1.-). Catalysed by hydroxyethylthiazole kinase: thiM (JNUCC41_15610).

Compounds on the reference map, across all species:
FAD; GTP; FMN; D-Ribulose 5-phosphate; Dimethylallyl diphosphate; Riboflavin; Ribitol; Reduced riboflavin; 5-Amino-6-(5'-phosphoribosylamino)uracil; 2,5-Diamino-6-(5-phospho-D-ribosylamino)pyrimidin-4(3H)-one; FADH2; Prenol; Lumichrome; Reduced FMN; Dimethylbenzimidazole; 6,7-Dimethyl-8-(D-ribityl)lumazine; 5-Amino-6-(5'-phospho-D-ribitylamino)uracil; 5-Amino-6-(1-D-ribitylamino)uracil; 7-Hydroxy-6-methyl-8-ribityllumazine; L-3,4-Dihydroxybutan-2-one 4-phosphate; 2-Amino-5-formylamino-6-(5-phospho-D-ribosylamino)pyrimidin-4(3H)-one; 2,5-Diamino-6-(5-phospho-D-ribitylamino)pyrimidin-4(3H)-one; Dimethylallyl phosphate; Prenylated FMNH2

Modules complete in this genome:
  Riboflavin biosynthesis, plants and bacteria, GTP => riboflavin/FMN/FAD (M00125)

Related pathways:
  Pentose phosphate pathway; Pentose and glucuronate interconversions; Purine metabolism; Porphyrin metabolism; Terpenoid backbone biosynthesis
